Pathway: Fructose and mannose metabolism - Helicobacter pylori G27
KEGG pathway hpg00051
Organism: Helicobacter pylori G27 (Prokaryotes > Bacteria > Campylobacterota > Helicobacter)
Derived from the reference map by orthology, which does not show that the pathway is active here.
Class: Metabolism > Carbohydrate metabolism

## GDP-L-Fuc biosynthesis, GDP-Man => GDP-L-Fuc (module M01016, complete in this genome)
1) GDP-mannose => GDP-4-dehydro-6-deoxy-D-mannose. GDP-mannose <=> GDP-4-dehydro-6-deoxy-D-mannose + H2O (R00888, EC 4.2.1.47). Catalysed by GDPmannose 4,6-dehydratase: HPG27_39.
2) GDP-4-dehydro-6-deoxy-D-mannose => GDP-L-fucose. GDP-L-fucose + NADP+ <=> GDP-4-dehydro-6-deoxy-D-mannose + NADPH + H+ (R05692, EC 1.1.1.271). Catalysed by GDP-L-fucose synthase: nolK (HPG27_40).

## GDP-Man biosynthesis, Man => GDP-Man (module M01015, partly present)
1) D-Mannose => D-Mannose 6-phosphate. Reaction R01326. No gene is listed for this step.
2) D-Mannose 6-phosphate <=> D-Mannose 1-phosphate (R01818, EC 5.4.2.8). Catalysed by phosphomannomutase / phosphoglucomutase: HPG27_1220.
3) D-Mannose 1-phosphate => GDP-mannose. GTP + D-Mannose 1-phosphate <=> Diphosphate + GDP-mannose (R00885, EC 2.7.7.13). Catalysed by mannose-1-phosphate guanylyltransferase: algA (HPG27_38).

## Further reactions
* D-Fructose 1,6-bisphosphate => D-Fructose 6-phosphate. D-Fructose 1,6-bisphosphate + H2O <=> D-Fructose 6-phosphate + Orthophosphate (R00762, EC 3.1.3.11). Catalysed by fructose-1,6-bisphosphatase I: HPG27_1472.
* D-Fructose 1,6-bisphosphate <=> D-Glyceraldehyde 3-phosphate. D-Fructose 1,6-bisphosphate <=> Glycerone phosphate + D-Glyceraldehyde 3-phosphate (R01068, EC 4.1.2.13). Catalysed by fructose-bisphosphate aldolase, class II: HPG27_161.
* D-Glyceraldehyde 3-phosphate <=> Glycerone phosphate (R01015, EC 5.3.1.1). Catalysed by triosephosphate isomerase (TIM): HPG27_178.
* D-Fructose 1-phosphate <=> Glycerone phosphate + D-Glyceraldehyde (R02568, EC 4.1.2.13). Catalysed by fructose-bisphosphate aldolase, class II: HPG27_161.
* L-Fuculose 1-phosphate => (S)-Lactaldehyde + Glycerone phosphate. L-Fuculose 1-phosphate <=> Glycerone phosphate + (S)-Lactaldehyde (R02262, EC 4.1.2.17). Catalysed by L-fuculose-phosphate aldolase: HPG27_104.
* D-Allose 6-phosphate <=> D-Allulose 6-phosphate (R09030, EC 5.3.1.6). Catalysed by ribose 5-phosphate isomerase B: HPG27_533.

## Modules complete in this genome
* GDP-L-Fuc biosynthesis, GDP-Man => GDP-L-Fuc (M01016)
